One subsystem of Ectocarpus_Saccharina_orthofinder (natJimenez/eukaryo_methods), a genome-scale metabolic model of an organism or community that the file does not name: 4 reactions and 9 genes.

1. glucose-6-phosphate dehydrogenase (NADP+)
   NADP+ + D-glucopyranose 6-phosphate → 6-phospho D-glucono-1,5-lactone + NADPH + H+  (cytosol)
   Genes: CBJ29698.1

2. isocitrate dehydrogenase
   D-threo-isocitrate + NADP+ ⇌ 2-oxoglutarate + CO2 + NADPH  (cytosol)
   Genes: CBJ26877.1

3. NAD+ kinase
   NAD+ + ATP → H+ + NADP+ + ADP  (cytosol)
   Genes: (CBJ29816.1) or (CBN78285.1) or (CBN79989.1) or (CBN76438.1) or (CBN74381.1) or (CBJ32618.1) or (CBN74380.1)

4. NADH kinase
   ATP + NADH → H+ + NADPH + ADP  (cytosol)
   Genes: (CBN78285.1) or (CBJ29816.1)

Subsystem: NAD/NADP-NADH/NADPH cytosolic interconversion (yeast)